SRR9275468.asm1 (Gibbons-Lab/2021_microbiome_course_data): Folate Metabolism
Organism: an organism or community that the file does not name
19 reactions and 21 genes.
The model file names no subsystems; reactions are grouped by the subsystem or pathway that their identifiers have in BiGG, VMH, KEGG or MetaCyc, so a group may be only a fragment of its pathway.

1. Alkaline phosphatase  Dihydroneopterin (AKP1), EC 3.1.3.1
   2-Amino-4-hydroxy-6-(erythro-1,2,3-trihydroxypropyl)dihydropteridine triphosphate + 3 H2O => Dihydroneopterin + 2 H+ + 3 Phosphate  (cytosol)
   Genes: k79_135_51 or k79_184_5 or k79_99_27

2. Folate reductase (FOLR2), EC 1.5.1.3
   Folate + NADPH + H+ => 7,8-Dihydrofolate + NADP+  (cytosol)
   Genes: k79_22_35

3. Formimidoyltransferase cyclodeaminase reversible (FTCD), EC 4.3.1.4
   5-Formiminotetrahydrofolate + 2 H+ => 5,10-Methenyltetrahydrofolate + Ammonium  (cytosol)
   Genes: k79_170_54 or k79_170_56

4. Methenyltetrahydrofolate cyclohydrolase (MTHFC), EC 1.5.1.15, 3.5.4.9
   H2O + 5,10-Methenyltetrahydrofolate <=> 10-Formyltetrahydrofolate + H+  (cytosol)
   Genes: k79_16_3 or k79_170_56 or k79_376_17

5. Formyltetrahydrofolate deformylase (FTHFD), EC 3.5.1.10
   10-Formyltetrahydrofolate + H2O => Formate + H+ + 5,6,7,8-Tetrahydrofolate  (cytosol)
   Genes: k79_61_29

6. Formate-tetrahydrofolate ligase (FTHFLi), EC 6.3.4.3
   ATP + Formate + 5,6,7,8-Tetrahydrofolate => 10-Formyltetrahydrofolate + ADP + Phosphate  (cytosol)
   Genes: k79_16_3 or k79_376_17

7. Glycine Cleavage System (GLYCL), EC 1.4.4.2, 1.8.1.4, 2.1.2.10
   Glycine + NAD+ + 5,6,7,8-Tetrahydrofolate => CO2 + 5,10-Methylenetetrahydrofolate + NADH + Ammonium  (cytosol)
   Genes: k79_366_20 or (k79_151_32 and k79_225_18 and k79_366_20 and k79_69_32)

8. Methylenetetrahydrofolate dehydrogenase (NADP) (MTHFD), EC 1.5.1.5
   5,10-Methylenetetrahydrofolate + NADP+ <=> 5,10-Methenyltetrahydrofolate + NADPH  (cytosol)
   Genes: k79_16_3 or k79_376_17

9. Methenyltetrahydrofolate cyclohydrolase (MTHFC_1), EC 1.5.1.15, 3.5.4.9
   H2O + 5,10-Methenyltetrahydrofolate => 10-Formyltetrahydrofolate + H+  (cytosol)
   Genes: k79_16_3

10. Tetrahydrofolate aminomethyltransferase (THFAT), EC 2.1.2.10
   H2O + 5,10-Methenyltetrahydrofolate => 5-Formyltetrahydrofolate + H+  (cytosol)
   Genes: k79_376_16

11. Aminomethyltransferase (FOMETRi), EC 2.1.2.10
   5-Formyltetrahydrofolate + H+ => H2O + 5,10-Methenyltetrahydrofolate  (cytosol)
   Genes: k79_225_18

12. 5 formethyltetrahydrofolate cyclo ligase (FTHFCL), EC 6.3.3.2
   5-Formyltetrahydrofolate + ATP => ADP + 5,10-Methenyltetrahydrofolate + Phosphate  (cytosol)
   Genes: k79_429_6

13. 5-Formyltetrahydrofolate (GLUFT), EC 2.1.2.5
   5-Formyltetrahydrofolate + L-Glutamate => N-Formyl-L-glutamate + 5,6,7,8-Tetrahydrofolate  (cytosol)
   Genes: k79_170_54

14. Methylenetetrahydrofolate dehydrogenase  NAD (MTHFD2i), EC 1.5.1.15
   5,10-Methylenetetrahydrofolate + NAD+ => 5,10-Methenyltetrahydrofolate + NADH  (cytosol)
   Genes: k79_16_3 or k79_241_60

15. 5,10-methylenetetrahydrofolate reductase (NADH) (MTHFR2), EC 1.5.1.20
   2 H+ + 5,10-Methylenetetrahydrofolate + NADH => 5-Methyltetrahydrofolate + NAD+  (cytosol)
   Genes: k79_372_4

16. 5 10 methylenetetrahydrofolatereductase  NADPH (MTHFR3), EC 1.5.1.20
   2 H+ + 5,10-Methylenetetrahydrofolate + NADPH => 5-Methyltetrahydrofolate + NADP+  (cytosol)
   Genes: k79_135_8 or k79_372_4

17. Glycolaldehyde dehydrogenase (GCALDD), EC 1.2.1.21
   Glycolaldehyde + H2O + NAD+ => Glycolate + 2 H+ + NADH  (cytosol)

18. 2-amino-4-hydroxy-6-hydroxymethyldihydropteridine diphosphokinase (HPPK)
   2 Amino 4 hydroxy 6 hydroxymethyl 7 8 dihydropteridine + ATP => 2 Amino 4 hydroxy 6 hydroxymethyl 7 8 dihydropteridine diphosphate + AMP + H+  (cytosol)
   Genes: k79_69_14 or k79_99_45

19. Dihydropteroate synthase (FOLD3), EC 2.5.1.15
   2 Amino 4 hydroxy 6 hydroxymethyl 7 8 dihydropteridine diphosphate + 4-Aminobenzoate => Dihydropteroate + Diphosphate  (cytosol)
   Genes: k79_184_16